One subsystem of The Consensus Genome-Scale Metabolic Model of Yeast (hongzhonglu/digital_cell_course), a genome-scale metabolic model of Saccharomyces cerevisiae S288C: 88 reactions and 18 genes.

1. choline kinase, EC 2.7.1.32
   ATP + choline -> ADP + choline phosphate + H+  (cytoplasm)
   Genes: CKI1 [YLR133W]
   Evidence: PMID 10329685

2. ethanolamine kinase, EC 2.7.1.32, 2.7.1.82
   ATP + ethanolamine -> ADP + H+ + O-phosphoethanolamine  (cytoplasm)
   Genes: EKI1 [YDR147W] or CKI1 [YLR133W]
   Evidence: PMID 9506987

3. phosphoethanolamine cytidyltransferase, EC 2.7.7.14
   CTP + H+ + O-phosphoethanolamine -> CDP-ethanolamine + diphosphate  (cytoplasm)
   Genes: ECT1 [YGR007W]

4. glycerol-3-phosphate dehydrogenase (fad), EC 1.1.5.3
   FAD + glycerol 3-phosphate + H+ -> dihydroxyacetone phosphate + FADH2  (mitochondrion)
   Genes: GUT2 [YIL155C]
   Note: model.S(606,384) curated (PR #222)

5. glycerol-3-phosphate dehydrogenase (NAD), EC 1.1.1.8
   dihydroxyacetone phosphate + H+ + NADH -> glycerol 3-phosphate + NAD  (cytoplasm)
   Genes: GPD1 [YDL022W] or GPD2 [YOL059W]
   Evidence: PMID 8196651

6. acyl dhap reductase (16:0), ER membrane, EC 1.1.1.101
   H+ + NADPH + acylglycerone phosphate (16:0) -> NADP(+) + 1-acyl-sn-glycerol 3-phosphate (16:0)  (endoplasmic reticulum membrane)
   Genes: AYR1 [YIL124W]
   Evidence: PMID 22345606

7. acyl dhap reductase (16:1), ER membrane, EC 1.1.1.101
   H+ + NADPH + acylglycerone phosphate (16:1) -> NADP(+) + 1-acyl-sn-glycerol 3-phosphate (16:1)  (endoplasmic reticulum membrane)
   Genes: AYR1 [YIL124W]
   Evidence: PMID 22345606

8. acyl dhap reductase (18:0), ER membrane, EC 1.1.1.101
   H+ + NADPH + acylglycerone phosphate (18:0) -> NADP(+) + 1-acyl-sn-glycerol 3-phosphate (18:0)  (endoplasmic reticulum membrane)
   Genes: AYR1 [YIL124W]
   Evidence: PMID 22345606

9. acyl dhap reductase (18:1), ER membrane, EC 1.1.1.101
   H+ + NADPH + acylglycerone phosphate (18:1) -> NADP(+) + 1-acyl-sn-glycerol 3-phosphate (18:1)  (endoplasmic reticulum membrane)
   Genes: AYR1 [YIL124W]
   Evidence: PMID 22345606

10. acyl dhap reductase (16:0), lipid particle, EC 1.1.1.101
   H+ + acylglycerone phosphate (16:0) + NADPH -> 1-acyl-sn-glycerol 3-phosphate (16:0) + NADP(+)  (lipid particle)
   Genes: AYR1 [YIL124W]
   Evidence: PMID 22345606

11. acyl dhap reductase (16:1), lipid particle, EC 1.1.1.101
   H+ + acylglycerone phosphate (16:1) + NADPH -> 1-acyl-sn-glycerol 3-phosphate (16:1) + NADP(+)  (lipid particle)
   Genes: AYR1 [YIL124W]
   Evidence: PMID 22345606

12. acyl dhap reductase (18:0), lipid particle, EC 1.1.1.101
   H+ + acylglycerone phosphate (18:0) + NADPH -> 1-acyl-sn-glycerol 3-phosphate (18:0) + NADP(+)  (lipid particle)
   Genes: AYR1 [YIL124W]
   Evidence: PMID 22345606

13. acyl dhap reductase (18:1), lipid particle, EC 1.1.1.101
   H+ + acylglycerone phosphate (18:1) + NADPH -> 1-acyl-sn-glycerol 3-phosphate (18:1) + NADP(+)  (lipid particle)
   Genes: AYR1 [YIL124W]
   Evidence: PMID 22345606

14. CDP-diacylglycerol synthase (1-16:0, 2-16:1), mitochondrial membrane, EC 2.7.7.41
   phosphatidate (1-16:0, 2-16:1) + CTP + H+ <-> diphosphate + CDP-diacylglycerol (1-16:0, 2-16:1)  (mitochondrial membrane)
   Genes: CDS1 [YBR029C]
   Evidence: PMID 22345606

15. CDP-diacylglycerol synthase (1-16:1, 2-16:1), mitochondrial membrane, EC 2.7.7.41
   CTP + H+ + phosphatidate (1-16:1, 2-16:1) <-> diphosphate + CDP-diacylglycerol (1-16:1, 2-16:1)  (mitochondrial membrane)
   Genes: CDS1 [YBR029C]
   Evidence: PMID 22345606

16. CDP-diacylglycerol synthase (1-18:0, 2-16:1), mitochondrial membrane, EC 2.7.7.41
   CTP + H+ + phosphatidate (1-18:0, 2-16:1) <-> diphosphate + CDP-diacylglycerol (1-18:0, 2-16:1)  (mitochondrial membrane)
   Genes: CDS1 [YBR029C]
   Evidence: PMID 22345606

17. CDP-diacylglycerol synthase (1-18:1, 2-16:1), mitochondrial membrane, EC 2.7.7.41
   CTP + H+ + phosphatidate (1-18:1, 2-16:1) <-> diphosphate + CDP-diacylglycerol (1-18:1, 2-16:1)  (mitochondrial membrane)
   Genes: CDS1 [YBR029C]
   Evidence: PMID 22345606

18. CDP-diacylglycerol synthase (1-16:0, 2-18:1), mitochondrial membrane, EC 2.7.7.41
   CTP + H+ + phosphatidate (1-16:0, 2-18:1) <-> diphosphate + CDP-diacylglycerol (1-16:0, 2-18:1)  (mitochondrial membrane)
   Genes: CDS1 [YBR029C]
   Evidence: PMID 22345606

19. CDP-diacylglycerol synthase (1-16:1, 2-18:1), mitochondrial membrane, EC 2.7.7.41
   CTP + H+ + phosphatidate (1-16:1, 2-18:1) <-> diphosphate + CDP-diacylglycerol (1-16:1, 2-18:1)  (mitochondrial membrane)
   Genes: CDS1 [YBR029C]
   Evidence: PMID 22345606

20. lysoPI acyltransferase (1-18:0, 2-16:1), ER membrane, EC 2.3.-.-
   stearoyl-CoA + sn-2-acyl-1-lysophosphatidylinositol (16:1) <-> coenzyme A + 1-phosphatidyl-1D-myo-inositol (1-18:0, 2-16:1)  (endoplasmic reticulum membrane)
   Genes: CST26 [YBR042C]
   Evidence: PMID 22345606

21. lysoPI acyltransferase (1-18:0, 2-18:1), ER membrane, EC 2.3.-.-
   stearoyl-CoA + sn-2-acyl-1-lysophosphatidylinositol (18:1) <-> coenzyme A + 1-phosphatidyl-1D-myo-inositol (1-18:0, 2-18:1)  (endoplasmic reticulum membrane)
   Genes: CST26 [YBR042C]
   Evidence: PMID 22345606

22. PS decarboxylase (1-16:0, 2-16:1), vacuolar membrane, EC 4.1.1.65
   phosphatidyl-L-serine (1-16:0, 2-16:1) -> carbon dioxide + phosphatidylethanolamine (1-16:0, 2-16:1)  (vacuolar membrane)
   Genes: PSD2 [YGR170W]
   Evidence: PMID 22345606
   Note: model.S(1658,1172) curated (PR #222)

23. PS decarboxylase (1-16:1, 2-16:1), vacuolar membrane, EC 4.1.1.65
   phosphatidyl-L-serine (1-16:1, 2-16:1) -> carbon dioxide + phosphatidylethanolamine (1-16:1, 2-16:1)  (vacuolar membrane)
   Genes: PSD2 [YGR170W]
   Evidence: PMID 22345606
   Note: model.S(1658,1173) curated (PR #222)

24. PS decarboxylase (1-18:0, 2-16:1), vacuolar membrane, EC 4.1.1.65
   phosphatidyl-L-serine (1-18:0, 2-16:1) -> carbon dioxide + phosphatidylethanolamine (1-18:0, 2-16:1)  (vacuolar membrane)
   Genes: PSD2 [YGR170W]
   Evidence: PMID 22345606
   Note: model.S(1658,1174) curated (PR #222)

25. PS decarboxylase (1-16:0, 2-18:1), vacuolar membrane, EC 4.1.1.65
   phosphatidyl-L-serine (1-16:0, 2-18:1) -> carbon dioxide + phosphatidylethanolamine (1-16:0, 2-18:1)  (vacuolar membrane)
   Genes: PSD2 [YGR170W]
   Evidence: PMID 22345606
   Note: model.S(1658,1176) curated (PR #222)

26. PS decarboxylase (1-16:1, 2-18:1), vacuolar membrane, EC 4.1.1.65
   phosphatidyl-L-serine (1-16:1, 2-18:1) -> carbon dioxide + phosphatidylethanolamine (1-16:1, 2-18:1)  (vacuolar membrane)
   Genes: PSD2 [YGR170W]
   Evidence: PMID 22345606
   Note: model.S(1658,1177) curated (PR #222)

27. PS decarboxylase (1-18:0, 2-18:1), vacuolar membrane, EC 4.1.1.65
   phosphatidyl-L-serine (1-18:0, 2-18:1) -> carbon dioxide + phosphatidylethanolamine (1-18:0, 2-18:1)  (vacuolar membrane)
   Genes: PSD2 [YGR170W]
   Evidence: PMID 22345606
   Note: model.S(1658,1178) curated (PR #222)

28. PE methyltransferase (1-16:0, 2-16:1), ER membrane, EC 2.1.1.17, 2.1.1.71
   phosphatidylethanolamine (1-16:0, 2-16:1) + S-adenosyl-L-methionine -> H+ + S-adenosyl-L-homocysteine + phosphatidyl-N-methylethanolamine (1-16:0, 2-16:1)  (endoplasmic reticulum membrane)
   Genes: CHO2 [YGR157W] or OPI3 [YJR073C]
   Evidence: PMID 22345606

29. phosphatidyl-N-methylethanolamine methyltransferase (1-16:0, 2-16:1), ER membrane, EC 2.1.1.17, 2.1.1.71
   S-adenosyl-L-methionine + phosphatidyl-N-methylethanolamine (1-16:0, 2-16:1) -> H+ + S-adenosyl-L-homocysteine + phosphatidyl-N,N-dimethylethanolamine (1-16:0, 2-16:1)  (endoplasmic reticulum membrane)
   Genes: OPI3 [YJR073C]
   Evidence: PMID 22345606

30. phosphatidyl-N,N-dimethylethanolamine methyltransferase (1-16:0, 2-16:1), ER membrane, EC 2.1.1.17, 2.1.1.71
   S-adenosyl-L-methionine + phosphatidyl-N,N-dimethylethanolamine (1-16:0, 2-16:1) -> H+ + S-adenosyl-L-homocysteine + phosphatidylcholine (1-16:0, 2-16:1)  (endoplasmic reticulum membrane)
   Genes: OPI3 [YJR073C]
   Evidence: PMID 22345606

31. PE methyltransferase (1-16:0, 2-18:1), ER membrane, EC 2.1.1.17, 2.1.1.71
   S-adenosyl-L-methionine + phosphatidylethanolamine (1-16:0, 2-18:1) -> H+ + S-adenosyl-L-homocysteine + phosphatidyl-N-methylethanolamine (1-16:0, 2-18:1)  (endoplasmic reticulum membrane)
   Genes: CHO2 [YGR157W] or OPI3 [YJR073C]
   Evidence: PMID 22345606

32. phosphatidyl-N-methylethanolamine methyltransferase (1-16:0, 2-18:1), ER membrane, EC 2.1.1.17, 2.1.1.71
   S-adenosyl-L-methionine + phosphatidyl-N-methylethanolamine (1-16:0, 2-18:1) -> H+ + S-adenosyl-L-homocysteine + phosphatidyl-N,N-dimethylethanolamine (1-16:0, 2-18:1)  (endoplasmic reticulum membrane)
   Genes: OPI3 [YJR073C]
   Evidence: PMID 22345606

33. phosphatidyl-N,N-dimethylethanolamine methyltransferase (1-16:0, 2-18:1), ER membrane, EC 2.1.1.17, 2.1.1.71
   S-adenosyl-L-methionine + phosphatidyl-N,N-dimethylethanolamine (1-16:0, 2-18:1) -> H+ + S-adenosyl-L-homocysteine + phosphatidylcholine (1-16:0, 2-18:1)  (endoplasmic reticulum membrane)
   Genes: OPI3 [YJR073C]
   Evidence: PMID 22345606

34. PE methyltransferase (1-16:1, 2-18:1), ER membrane, EC 2.1.1.17, 2.1.1.71
   S-adenosyl-L-methionine + phosphatidylethanolamine (1-16:1, 2-18:1) -> H+ + S-adenosyl-L-homocysteine + phosphatidyl-N-methylethanolamine (1-16:1, 2-18:1)  (endoplasmic reticulum membrane)
   Genes: CHO2 [YGR157W] or OPI3 [YJR073C]
   Evidence: PMID 22345606

35. phosphatidyl-N-methylethanolamine methyltransferase (1-16:1, 2-18:1), ER membrane, EC 2.1.1.17, 2.1.1.71
   S-adenosyl-L-methionine + phosphatidyl-N-methylethanolamine (1-16:1, 2-18:1) -> H+ + S-adenosyl-L-homocysteine + phosphatidyl-N,N-dimethylethanolamine (1-16:1, 2-18:1)  (endoplasmic reticulum membrane)
   Genes: OPI3 [YJR073C]
   Evidence: PMID 22345606

36. phosphatidyl-N,N-dimethylethanolamine methyltransferase (1-16:1, 2-18:1), ER membrane, EC 2.1.1.17, 2.1.1.71
   S-adenosyl-L-methionine + phosphatidyl-N,N-dimethylethanolamine (1-16:1, 2-18:1) -> H+ + S-adenosyl-L-homocysteine + phosphatidylcholine (1-16:1, 2-18:1)  (endoplasmic reticulum membrane)
   Genes: OPI3 [YJR073C]
   Evidence: PMID 22345606

37. PE methyltransferase (1-18:0, 2-18:1), ER membrane, EC 2.1.1.17, 2.1.1.71
   S-adenosyl-L-methionine + phosphatidylethanolamine (1-18:0, 2-18:1) -> H+ + S-adenosyl-L-homocysteine + phosphatidyl-N-methylethanolamine (1-18:0, 2-18:1)  (endoplasmic reticulum membrane)
   Genes: CHO2 [YGR157W] or OPI3 [YJR073C]
   Evidence: PMID 22345606

38. phosphatidyl-N-methylethanolamine methyltransferase (1-18:0, 2-18:1), ER membrane, EC 2.1.1.17, 2.1.1.71
   S-adenosyl-L-methionine + phosphatidyl-N-methylethanolamine (1-18:0, 2-18:1) -> H+ + S-adenosyl-L-homocysteine + phosphatidyl-N,N-dimethylethanolamine (1-18:0, 2-18:1)  (endoplasmic reticulum membrane)
   Genes: OPI3 [YJR073C]
   Evidence: PMID 22345606

39. phosphatidyl-N,N-dimethylethanolamine methyltransferase (1-18:0, 2-18:1), ER membrane, EC 2.1.1.17, 2.1.1.71
   S-adenosyl-L-methionine + phosphatidyl-N,N-dimethylethanolamine (1-18:0, 2-18:1) -> H+ + S-adenosyl-L-homocysteine + phosphatidylcholine (1-18:0, 2-18:1)  (endoplasmic reticulum membrane)
   Genes: OPI3 [YJR073C]
   Evidence: PMID 22345606

40. DAG kinase (1-16:0, 2-16:1), ER membrane, EC 2.7.1.174
   H+ + diglyceride (1-16:0, 2-16:1) + CTP -> phosphatidate (1-16:0, 2-16:1) + CDP  (endoplasmic reticulum membrane)
   Genes: DGK1 [YOR311C]
   Evidence: PMID 22345606
   Note: model.S(1281,1204) curated (PR #222)

41. CDP-diacylglycerol synthase (1-16:0, 2-16:1), ER membrane, EC 2.7.7.41
   H+ + phosphatidate (1-16:0, 2-16:1) + CTP <-> diphosphate + CDP-diacylglycerol (1-16:0, 2-16:1)  (endoplasmic reticulum membrane)
   Genes: CDS1 [YBR029C]
   Evidence: PMID 22345606

42. PS synthase (1-16:0, 2-16:1), ER membrane, EC 2.7.8.8
   CDP-diacylglycerol (1-16:0, 2-16:1) + L-serine -> 2 H+ + CMP + phosphatidyl-L-serine (1-16:0, 2-16:1)  (endoplasmic reticulum membrane)
   Genes: CHO1 [YER026C]
   Evidence: PMID 22345606
   Note: model.S(1281,1138) curated (PR #222)

43. DAG kinase (1-16:1, 2-16:1), ER membrane, EC 2.7.1.174
   H+ + diglyceride (1-16:1, 2-16:1) + CTP -> phosphatidate (1-16:1, 2-16:1) + CDP  (endoplasmic reticulum membrane)
   Genes: DGK1 [YOR311C]
   Evidence: PMID 22345606
   Note: model.S(1281,1205) curated (PR #222)

44. CDP-diacylglycerol synthase (1-16:1, 2-16:1), ER membrane, EC 2.7.7.41
   H+ + phosphatidate (1-16:1, 2-16:1) + CTP <-> diphosphate + CDP-diacylglycerol (1-16:1, 2-16:1)  (endoplasmic reticulum membrane)
   Genes: CDS1 [YBR029C]
   Evidence: PMID 22345606

45. PS synthase (1-16:1, 2-16:1), ER membrane, EC 2.7.8.8
   CDP-diacylglycerol (1-16:1, 2-16:1) + L-serine -> 2 H+ + CMP + phosphatidyl-L-serine (1-16:1, 2-16:1)  (endoplasmic reticulum membrane)
   Genes: CHO1 [YER026C]
   Evidence: PMID 22345606
   Note: model.S(1281,1139) curated (PR #222)

46. DAG kinase (1-18:0, 2-16:1), ER membrane, EC 2.7.1.174
   H+ + diglyceride (1-18:0, 2-16:1) + CTP -> phosphatidate (1-18:0, 2-16:1) + CDP  (endoplasmic reticulum membrane)
   Genes: DGK1 [YOR311C]
   Evidence: PMID 22345606
   Note: model.S(1281,1206) curated (PR #222)

47. CDP-diacylglycerol synthase (1-18:0, 2-16:1), ER membrane, EC 2.7.7.41
   H+ + phosphatidate (1-18:0, 2-16:1) + CTP <-> diphosphate + CDP-diacylglycerol (1-18:0, 2-16:1)  (endoplasmic reticulum membrane)
   Genes: CDS1 [YBR029C]
   Evidence: PMID 22345606

48. PS synthase (1-18:0, 2-16:1), ER membrane, EC 2.7.8.8
   CDP-diacylglycerol (1-18:0, 2-16:1) + L-serine -> 2 H+ + CMP + phosphatidyl-L-serine (1-18:0, 2-16:1)  (endoplasmic reticulum membrane)
   Genes: CHO1 [YER026C]
   Evidence: PMID 22345606
   Note: model.S(1281,1140) curated (PR #222)

49. DAG kinase (1-18:1, 2-16:1), ER membrane, EC 2.7.1.174
   H+ + diglyceride (1-18:1, 2-16:1) + CTP -> phosphatidate (1-18:1, 2-16:1) + CDP  (endoplasmic reticulum membrane)
   Genes: DGK1 [YOR311C]
   Evidence: PMID 22345606
   Note: model.S(1281,1207) curated (PR #222)

50. CDP-diacylglycerol synthase (1-18:1, 2-16:1), ER membrane, EC 2.7.7.41
   H+ + phosphatidate (1-18:1, 2-16:1) + CTP <-> diphosphate + CDP-diacylglycerol (1-18:1, 2-16:1)  (endoplasmic reticulum membrane)
   Genes: CDS1 [YBR029C]
   Evidence: PMID 22345606

51. PS synthase (1-18:1, 2-16:1), ER membrane, EC 2.7.8.8
   CDP-diacylglycerol (1-18:1, 2-16:1) + L-serine -> 2 H+ + CMP + phosphatidyl-L-serine (1-18:1, 2-16:1)  (endoplasmic reticulum membrane)
   Genes: CHO1 [YER026C]
   Evidence: PMID 22345606
   Note: model.S(1281,1141) curated (PR #222)

52. DAG kinase (1-16:0, 2-18:1), ER membrane, EC 2.7.1.174
   H+ + diglyceride (1-16:0, 2-18:1) + CTP -> phosphatidate (1-16:0, 2-18:1) + CDP  (endoplasmic reticulum membrane)
   Genes: DGK1 [YOR311C]
   Evidence: PMID 22345606
   Note: model.S(1281,1208) curated (PR #222)

53. CDP-diacylglycerol synthase (1-16:0, 2-18:1), ER membrane, EC 2.7.7.41
   H+ + phosphatidate (1-16:0, 2-18:1) + CTP <-> diphosphate + CDP-diacylglycerol (1-16:0, 2-18:1)  (endoplasmic reticulum membrane)
   Genes: CDS1 [YBR029C]
   Evidence: PMID 22345606

54. PS synthase (1-16:0, 2-18:1), ER membrane, EC 2.7.8.8
   CDP-diacylglycerol (1-16:0, 2-18:1) + L-serine -> 2 H+ + CMP + phosphatidyl-L-serine (1-16:0, 2-18:1)  (endoplasmic reticulum membrane)
   Genes: CHO1 [YER026C]
   Evidence: PMID 22345606
   Note: model.S(1281,1142) curated (PR #222)

55. DAG kinase (1-16:1, 2-18:1), ER membrane, EC 2.7.1.174
   H+ + diglyceride (1-16:1, 2-18:1) + CTP -> phosphatidate (1-16:1, 2-18:1) + CDP  (endoplasmic reticulum membrane)
   Genes: DGK1 [YOR311C]
   Evidence: PMID 22345606
   Note: model.S(1281,1209) curated (PR #222)

56. CDP-diacylglycerol synthase (1-16:1, 2-18:1), ER membrane, EC 2.7.7.41
   H+ + phosphatidate (1-16:1, 2-18:1) + CTP <-> diphosphate + CDP-diacylglycerol (1-16:1, 2-18:1)  (endoplasmic reticulum membrane)
   Genes: CDS1 [YBR029C]
   Evidence: PMID 22345606

57. PS synthase (1-16:1, 2-18:1), ER membrane, EC 2.7.8.8
   CDP-diacylglycerol (1-16:1, 2-18:1) + L-serine -> 2 H+ + CMP + phosphatidyl-L-serine (1-16:1, 2-18:1)  (endoplasmic reticulum membrane)
   Genes: CHO1 [YER026C]
   Evidence: PMID 22345606
   Note: model.S(1281,1143) curated (PR #222)

58. DAG kinase (1-18:0, 2-18:1), ER membrane, EC 2.7.1.174
   H+ + diglyceride (1-18:0, 2-18:1) + CTP -> phosphatidate (1-18:0, 2-18:1) + CDP  (endoplasmic reticulum membrane)
   Genes: DGK1 [YOR311C]
   Evidence: PMID 22345606
   Note: model.S(1281,1210) curated (PR #222)

59. CDP-diacylglycerol synthase (1-18:0, 2-18:1), ER membrane, EC 2.7.7.41
   H+ + phosphatidate (1-18:0, 2-18:1) + CTP <-> diphosphate + CDP-diacylglycerol (1-18:0, 2-18:1)  (endoplasmic reticulum membrane)
   Genes: CDS1 [YBR029C]
   Evidence: PMID 22345606

60. PS synthase (1-18:0, 2-18:1), ER membrane, EC 2.7.8.8
   CDP-diacylglycerol (1-18:0, 2-18:1) + L-serine -> 2 H+ + CMP + phosphatidyl-L-serine (1-18:0, 2-18:1)  (endoplasmic reticulum membrane)
   Genes: CHO1 [YER026C]
   Evidence: PMID 22345606
   Note: model.S(1281,1144) curated (PR #222)

61. DAG kinase (1-18:1, 2-18:1), ER membrane, EC 2.7.1.174
   H+ + diglyceride (1-18:1, 2-18:1) + CTP -> phosphatidate (1-18:1, 2-18:1) + CDP  (endoplasmic reticulum membrane)
   Genes: DGK1 [YOR311C]
   Evidence: PMID 22345606
   Note: model.S(1281,1211) curated (PR #222)

62. CDP-diacylglycerol synthase (1-18:1, 2-18:1), ER membrane, EC 2.7.7.41
   H+ + phosphatidate (1-18:1, 2-18:1) + CTP <-> diphosphate + CDP-diacylglycerol (1-18:1, 2-18:1)  (endoplasmic reticulum membrane)
   Genes: CDS1 [YBR029C]
   Evidence: PMID 22345606

63. PS synthase (1-18:1, 2-18:1), ER membrane, EC 2.7.8.8
   CDP-diacylglycerol (1-18:1, 2-18:1) + L-serine -> 2 H+ + CMP + phosphatidyl-L-serine (1-18:1, 2-18:1)  (endoplasmic reticulum membrane)
   Genes: CHO1 [YER026C]
   Evidence: PMID 22345606
   Note: model.S(1281,1145) curated (PR #222)

64. cholinephosphotransferase (1-16:0, 2-16:1), ER membrane, EC 2.7.8.1, 2.7.8.2
   diglyceride (1-16:0, 2-16:1) + CDP-choline -> H+ + CMP + phosphatidylcholine (1-16:0, 2-16:1)  (endoplasmic reticulum membrane)
   Genes: EPT1 [YHR123W] or CPT1 [YNL130C]
   Evidence: PMID 22345606

65. cholinephosphotransferase (1-16:1, 2-16:1), ER membrane, EC 2.7.8.1, 2.7.8.2
   diglyceride (1-16:1, 2-16:1) + CDP-choline -> H+ + CMP + phosphatidylcholine (1-16:1, 2-16:1)  (endoplasmic reticulum membrane)
   Genes: EPT1 [YHR123W] or CPT1 [YNL130C]
   Evidence: PMID 22345606

66. cholinephosphotransferase (1-18:0, 2-16:1), ER membrane, EC 2.7.8.1, 2.7.8.2
   diglyceride (1-18:0, 2-16:1) + CDP-choline -> H+ + CMP + phosphatidylcholine (1-18:0, 2-16:1)  (endoplasmic reticulum membrane)
   Genes: EPT1 [YHR123W] or CPT1 [YNL130C]
   Evidence: PMID 22345606

67. cholinephosphotransferase (1-18:1, 2-16:1), ER membrane, EC 2.7.8.1, 2.7.8.2
   diglyceride (1-18:1, 2-16:1) + CDP-choline -> H+ + CMP + phosphatidylcholine (1-18:1, 2-16:1)  (endoplasmic reticulum membrane)
   Genes: EPT1 [YHR123W] or CPT1 [YNL130C]
   Evidence: PMID 22345606

68. cholinephosphotransferase (1-16:0, 2-18:1), ER membrane, EC 2.7.8.1, 2.7.8.2
   diglyceride (1-16:0, 2-18:1) + CDP-choline -> H+ + CMP + phosphatidylcholine (1-16:0, 2-18:1)  (endoplasmic reticulum membrane)
   Genes: EPT1 [YHR123W] or CPT1 [YNL130C]
   Evidence: PMID 22345606

69. cholinephosphotransferase (1-16:1, 2-18:1), ER membrane, EC 2.7.8.1, 2.7.8.2
   diglyceride (1-16:1, 2-18:1) + CDP-choline -> H+ + CMP + phosphatidylcholine (1-16:1, 2-18:1)  (endoplasmic reticulum membrane)
   Genes: EPT1 [YHR123W] or CPT1 [YNL130C]
   Evidence: PMID 22345606

70. cholinephosphotransferase (1-18:0, 2-18:1), ER membrane, EC 2.7.8.1, 2.7.8.2
   diglyceride (1-18:0, 2-18:1) + CDP-choline -> H+ + CMP + phosphatidylcholine (1-18:0, 2-18:1)  (endoplasmic reticulum membrane)
   Genes: EPT1 [YHR123W] or CPT1 [YNL130C]
   Evidence: PMID 22345606

71. cholinephosphotransferase (1-18:1, 2-18:1), ER membrane, EC 2.7.8.1, 2.7.8.2
   diglyceride (1-18:1, 2-18:1) + CDP-choline -> H+ + CMP + phosphatidylcholine (1-18:1, 2-18:1)  (endoplasmic reticulum membrane)
   Genes: EPT1 [YHR123W] or CPT1 [YNL130C]
   Evidence: PMID 22345606

72. lysoPC acyltransferase (1-16:0, 2-16:1), mitochondrial membrane
   1-acylglycerophosphocholine (16:0) + palmitoleoyl-CoA(4-) -> phosphatidylcholine (1-16:0, 2-16:1) + coenzyme A  (mitochondrial membrane)

73. lysoPC acyltransferase (1-16:0, 2-18:1), mitochondrial membrane
   1-acylglycerophosphocholine (16:0) + oleoyl-CoA -> phosphatidylcholine (1-16:0, 2-18:1) + coenzyme A  (mitochondrial membrane)

74. lysoPC acyltransferase (1-16:1, 2-16:1), mitochondrial membrane
   1-acylglycerophosphocholine (16:1) + palmitoleoyl-CoA(4-) -> phosphatidylcholine (1-16:1, 2-16:1) + coenzyme A  (mitochondrial membrane)

75. lysoPC acyltransferase (1-16:1, 2-18:1), mitochondrial membrane
   1-acylglycerophosphocholine (16:1) + oleoyl-CoA -> phosphatidylcholine (1-16:1, 2-18:1) + coenzyme A  (mitochondrial membrane)

76. lysoPC acyltransferase (1-18:0, 2-16:1), mitochondrial membrane
   1-acylglycerophosphocholine (18:0) + palmitoleoyl-CoA(4-) -> phosphatidylcholine (1-18:0, 2-16:1) + coenzyme A  (mitochondrial membrane)

77. lysoPC acyltransferase (1-18:0, 2-18:1), mitochondrial membrane
   1-acylglycerophosphocholine (18:0) + oleoyl-CoA -> phosphatidylcholine (1-18:0, 2-18:1) + coenzyme A  (mitochondrial membrane)

78. lysoPC acyltransferase (1-18:1, 2-16:1), mitochondrial membrane
   1-acylglycerophosphocholine (18:1) + palmitoleoyl-CoA(4-) -> phosphatidylcholine (1-18:1, 2-16:1) + coenzyme A  (mitochondrial membrane)

79. lysoPC acyltransferase (1-18:1, 2-18:1), mitochondrial membrane
   1-acylglycerophosphocholine (18:1) + oleoyl-CoA -> phosphatidylcholine (1-18:1, 2-18:1) + coenzyme A  (mitochondrial membrane)

80. PC phospholipase D (1-16:0, 2-16:1), cell envelope, EC 3.1.4.4
   H+ + phosphatidylcholine (1-16:0, 2-16:1) + H2O -> choline + phosphatidate (1-16:0, 2-16:1)  (cell envelope)
   Genes: SPO14 [YKR031C]
   Evidence: PMID 22345606
   Note: model.S(600,1778) curated (PR #222)

81. PC phospholipase D (1-16:1, 2-16:1), cell envelope, EC 3.1.4.4
   H+ + H2O + phosphatidylcholine (1-16:1, 2-16:1) -> choline + phosphatidate (1-16:1, 2-16:1)  (cell envelope)
   Genes: SPO14 [YKR031C]
   Evidence: PMID 22345606
   Note: model.S(600,1779) curated (PR #222)

82. PC phospholipase D (1-18:0, 2-16:1), cell envelope, EC 3.1.4.4
   H+ + H2O + phosphatidylcholine (1-18:0, 2-16:1) -> choline + phosphatidate (1-18:0, 2-16:1)  (cell envelope)
   Genes: SPO14 [YKR031C]
   Evidence: PMID 22345606
   Note: model.S(600,1780) curated (PR #222)

83. PC phospholipase D (1-18:1, 2-16:1), cell envelope, EC 3.1.4.4
   H+ + H2O + phosphatidylcholine (1-18:1, 2-16:1) -> choline + phosphatidate (1-18:1, 2-16:1)  (cell envelope)
   Genes: SPO14 [YKR031C]
   Evidence: PMID 22345606
   Note: model.S(600,1781) curated (PR #222)

84. PC phospholipase D (1-16:0, 2-18:1), cell envelope, EC 3.1.4.4
   H+ + H2O + phosphatidylcholine (1-16:0, 2-18:1) -> choline + phosphatidate (1-16:0, 2-18:1)  (cell envelope)
   Genes: SPO14 [YKR031C]
   Evidence: PMID 22345606
   Note: model.S(600,1782) curated (PR #222)

85. PC phospholipase D (1-16:1, 2-18:1), cell envelope, EC 3.1.4.4
   H+ + H2O + phosphatidylcholine (1-16:1, 2-18:1) -> choline + phosphatidate (1-16:1, 2-18:1)  (cell envelope)
   Genes: SPO14 [YKR031C]
   Evidence: PMID 22345606
   Note: model.S(600,1783) curated (PR #222)

86. PC phospholipase D (1-18:0, 2-18:1), cell envelope, EC 3.1.4.4
   H+ + H2O + phosphatidylcholine (1-18:0, 2-18:1) -> choline + phosphatidate (1-18:0, 2-18:1)  (cell envelope)
   Genes: SPO14 [YKR031C]
   Evidence: PMID 22345606
   Note: model.S(600,1784) curated (PR #222)

87. PC phospholipase D (1-18:1, 2-18:1), cell envelope, EC 3.1.4.4
   H+ + H2O + phosphatidylcholine (1-18:1, 2-18:1) -> choline + phosphatidate (1-18:1, 2-18:1)  (cell envelope)
   Genes: SPO14 [YKR031C]
   Evidence: PMID 22345606
   Note: model.S(600,1785) curated (PR #222)

88. CTP:phosphatidate cytidyltransferase, EC 2.7.7.41
   CTP + H+ + phosphatidate <-> diphosphate + CDP-diacylglycerol  (mitochondrion)
   Genes: TAM41 [YGR046W]
   Note: added after new annotation (PR #142) | model.S(606,3616) curated (PR #222)

Genes: CKI1, EKI1, GUT2, GPD1, GPD2, ECT1, AYR1, CDS1, CHO1, CST26, PSD2, CHO2, OPI3, DGK1, EPT1, CPT1, SPO14, TAM41

Subsystem: Glycerophospholipid metabolism